# Riboflavin metabolism - Allobosea sp. F3-2
KEGG pathway bof00740
Organism: Allobosea sp. F3-2 (Prokaryotes > Bacteria > Alphaproteobacteria > Allobosea)
Derived from the reference map by orthology, which does not show that the pathway is active here.
Class: Metabolism > Metabolism of cofactors and vitamins

## Riboflavin biosynthesis, plants and bacteria, GTP => riboflavin/FMN/FAD (module M00125, partly present)
1. GTP => 2,5-Diamino-6-(5-phospho-D-ribosylamino)pyrimidin-4(3H)-one. GTP + 4 H2O <=> Formate + 2,5-Diamino-6-(5-phospho-D-ribosylamino)pyrimidin-4(3H)-one + 2 Orthophosphate (R00425, EC 3.5.4.25). Catalysed by GTP cyclohydrolase II: ribA (FQV39_26595); 3,4-dihydroxy 2-butanone 4-phosphate synthase / GTP cyclohydrolase II: ribB (FQV39_26220).
2. 2,5-Diamino-6-(5-phospho-D-ribosylamino)pyrimidin-4(3H)-one => 5-Amino-6-(5'-phosphoribosylamino)uracil. 2,5-Diamino-6-(5-phospho-D-ribosylamino)pyrimidin-4(3H)-one + H2O <=> 5-Amino-6-(5'-phosphoribosylamino)uracil + Ammonia (R03459, EC 3.5.4.26). Catalysed by diaminohydroxyphosphoribosylaminopyrimidine deaminase / 5-amino-6-(5-phosphoribosylamino)uracil reductase: ribD (FQV39_08525).
3. 5-Amino-6-(5'-phosphoribosylamino)uracil => 5-Amino-6-(5'-phospho-D-ribitylamino)uracil. 5-Amino-6-(5'-phospho-D-ribitylamino)uracil + NADP+ <=> 5-Amino-6-(5'-phosphoribosylamino)uracil + NADPH + H+ (R03458, EC 1.1.1.193). Catalysed by diaminohydroxyphosphoribosylaminopyrimidine deaminase / 5-amino-6-(5-phosphoribosylamino)uracil reductase: ribD.
4. 5-Amino-6-(5'-phospho-D-ribitylamino)uracil => 5-Amino-6-(1-D-ribitylamino)uracil. Reaction R07280. No gene is listed for this step.
5. New starting compound: D-Ribulose 5-phosphate => L-3,4-Dihydroxybutan-2-one 4-phosphate. D-Ribulose 5-phosphate <=> L-3,4-Dihydroxybutan-2-one 4-phosphate + Formate (R07281, EC 4.1.99.12). Catalysed by 3,4-dihydroxy 2-butanone 4-phosphate synthase / GTP cyclohydrolase II: ribB.
6. 5-Amino-6-(1-D-ribitylamino)uracil + L-3,4-Dihydroxybutan-2-one 4-phosphate => 6,7-Dimethyl-8-(D-ribityl)lumazine. 5-Amino-6-(1-D-ribitylamino)uracil + L-3,4-Dihydroxybutan-2-one 4-phosphate <=> 6,7-Dimethyl-8-(D-ribityl)lumazine + 2 H2O + Orthophosphate (R04457, EC 2.5.1.78). Catalysed by 6,7-dimethyl-8-ribityllumazine synthase: FQV39_08515.
7. 6,7-Dimethyl-8-(D-ribityl)lumazine => Riboflavin. 2 6,7-Dimethyl-8-(D-ribityl)lumazine <=> Riboflavin + 5-Amino-6-(1-D-ribitylamino)uracil (R00066, EC 2.5.1.9). Catalysed by riboflavin synthase: FQV39_08520, FQV39_30000.
8. Riboflavin => FMN. ATP + Riboflavin <=> ADP + FMN (R00549, EC 2.7.1.26). Catalysed by riboflavin kinase / FMN adenylyltransferase: FQV39_12555.
9. FMN => FAD. ATP + FMN <=> Diphosphate + FAD (R00161, EC 2.7.7.2). Catalysed by riboflavin kinase / FMN adenylyltransferase: FQV39_12555.

## Further reactions
- FMN => Riboflavin. FMN + H2O <=> Riboflavin + Orthophosphate (R00548, EC 3.1.3.2). Catalysed by acid phosphatase (class A): FQV39_00695, FQV39_05590, FQV39_19955.
- FMN => Reduced FMN. Reduced FMN + NAD+ <=> FMN + NADH + H+ (R05705, EC 1.5.1.36). Catalysed by flavin-dependent trigonelline monooxygenase, reductase component: FQV39_06500.
- Reduced FMN => Dimethylbenzimidazole. Reduced FMN + Oxygen <=> Dimethylbenzimidazole + D-Erythrose 4-phosphate + H2O (R09083, EC 1.13.11.79). Catalysed by 5,6-dimethylbenzimidazole synthase: bluB (FQV39_16550).
- Dimethylallyl phosphate + Reduced FMN => Prenylated FMNH2. Dimethylallyl phosphate + Reduced FMN <=> Prenylated FMNH2 + Orthophosphate (R11225, EC 2.5.1.129). Catalysed by flavin prenyltransferase: FQV39_06975.
- FAD => FADH2. FADH2 + NAD+ <=> FAD + NADH + H+ (R09748, EC 1.5.1.36). Catalysed by flavin-dependent trigonelline monooxygenase, reductase component: FQV39_06500.
- Prenol => Dimethylallyl phosphate. Prenol + ATP <=> Dimethylallyl phosphate + ADP (R12897, EC 2.7.1.-). Catalysed by hydroxyethylthiazole kinase: FQV39_18380.

## Compounds on the reference map, across all species
FAD; GTP; FMN; D-Ribulose 5-phosphate; Dimethylallyl diphosphate; Riboflavin; Ribitol; Reduced riboflavin; 5-Amino-6-(5'-phosphoribosylamino)uracil; 2,5-Diamino-6-(5-phospho-D-ribosylamino)pyrimidin-4(3H)-one; FADH2; Prenol; Lumichrome; Reduced FMN; Dimethylbenzimidazole; 6,7-Dimethyl-8-(D-ribityl)lumazine; 5-Amino-6-(5'-phospho-D-ribitylamino)uracil; 5-Amino-6-(1-D-ribitylamino)uracil; 7-Hydroxy-6-methyl-8-ribityllumazine; L-3,4-Dihydroxybutan-2-one 4-phosphate; 2-Amino-5-formylamino-6-(5-phospho-D-ribosylamino)pyrimidin-4(3H)-one; 2,5-Diamino-6-(5-phospho-D-ribitylamino)pyrimidin-4(3H)-one; Dimethylallyl phosphate; Prenylated FMNH2

## Related pathways
- Pentose phosphate pathway; Pentose and glucuronate interconversions; Purine metabolism; Porphyrin metabolism; Terpenoid backbone biosynthesis
